A KEGG organism pathway
Organism: Kosakonia sp. CCTCC M2018092 (Prokaryotes > Bacteria > Enterobacteria > Kosakonia) (part 3 of 3)
The steps and any description are KEGG's general ones. This genome's genes are matched to them by orthology.

Further reactions:
- Phosphatidylcholine <=> (9Z,12Z,15Z)-Octadecatrienoic acid. Phosphatidylcholine + H2O <=> 1-Acyl-sn-glycero-3-phosphocholine + (9Z,12Z,15Z)-Octadecatrienoic acid (R07859, EC 3.1.1.4). Catalysed by phospholipase A1/A2: EH164_21395.
- Phosphatidylcholine <=> (9Z,12Z,15Z)-Octadecatrienoic acid. Phosphatidylcholine + H2O <=> 2-Acyl-sn-glycero-3-phosphocholine + (9Z,12Z,15Z)-Octadecatrienoic acid (R07860, EC 3.1.1.32). Catalysed by phospholipase A1/A2: EH164_21395.
- ADP <=> ATP. ATP + NDP <=> ADP + Nucleoside triphosphate (R00331, EC 2.7.4.6). Catalysed by nucleoside-diphosphate kinase: EH164_05780.
- L-Glutamate 5-semialdehyde <=> L-Glutamyl 5-phosphate. L-Glutamate 5-semialdehyde + Orthophosphate + NADP+ <=> L-Glutamyl 5-phosphate + NADPH + H+ (R03313, EC 1.2.1.41). Catalysed by glutamate-5-semialdehyde dehydrogenase: proA (EH164_17665).
- N-Acetyl-L-glutamate 5-semialdehyde <=> N-Acetyl-L-glutamate 5-phosphate. N-Acetyl-L-glutamate 5-semialdehyde + Orthophosphate + NADP+ <=> N-Acetyl-L-glutamate 5-phosphate + NADPH + H+ (R03443, EC 1.2.1.38). Catalysed by N-acetyl-gamma-glutamyl-phosphate reductase: EH164_21760.
- L-Ornithine <=> Putrescine. L-Ornithine <=> Putrescine + CO2 (R00670, EC 4.1.1.17). Catalysed by ornithine decarboxylase: EH164_03350.
- S-Adenosylmethioninamine + Putrescine <=> Spermidine. S-Adenosylmethioninamine + Putrescine <=> 5'-Methylthioadenosine + Spermidine (R01920, EC 2.5.1.16). Catalysed by spermidine synthase: EH164_18410.
- sn-Glycerol 3-phosphate <=> Glycerone phosphate. sn-Glycerol 3-phosphate + NAD+ <=> Glycerone phosphate + NADH + H+ (R00842, EC 1.1.1.94). Catalysed by glycerol-3-phosphate dehydrogenase (NAD(P)+): EH164_00610.
- sn-Glycerol 3-phosphate <=> Glycerone phosphate. sn-Glycerol 3-phosphate + NADP+ <=> Glycerone phosphate + NADPH + H+ (R00844, EC 1.1.1.94). Catalysed by glycerol-3-phosphate dehydrogenase (NAD(P)+): EH164_00610.
- sn-Glycerol 3-phosphate <=> Glycerone phosphate. sn-Glycerol 3-phosphate + FAD <=> Glycerone phosphate + FADH2 (R00848, EC 1.1.5.3). Catalysed by glycerol-3-phosphate dehydrogenase: EH164_01480, EH164_07275; glycerol-3-phosphate dehydrogenase subunit B: glpB (EH164_07270); glycerol-3-phosphate dehydrogenase subunit C: glpC (EH164_07265).
- sn-Glycerol 3-phosphate <=> 1-Acyl-sn-glycerol 3-phosphate. sn-Glycerol 3-phosphate + Acyl-CoA <=> 1-Acyl-sn-glycerol 3-phosphate + CoA (R00851, EC 2.3.1.15). Catalysed by glycerol-3-phosphate O-acyltransferase: plsB (EH164_20790).
- sn-Glycerol 3-phosphate <=> 1-Acyl-sn-glycerol 3-phosphate. Acyl phosphate + sn-Glycerol 3-phosphate <=> 1-Acyl-sn-glycerol 3-phosphate + Orthophosphate (R12241, EC 2.3.1.275). Catalysed by acyl phosphate:glycerol-3-phosphate acyltransferase: plsY (EH164_02925).
- D-Ribulose 5-phosphate <=> D-Xylulose 5-phosphate (R01529, EC 5.1.3.1). Catalysed by ribulose-phosphate 3-epimerase: EH164_01655.
- 2-Polyprenyl-6-methoxyphenol <=> 2-Polyprenyl-6-methoxy-1,4-benzoquinone. 2-Polyprenyl-6-methoxyphenol + Oxygen <=> 2-Polyprenyl-6-methoxy-1,4-benzoquinone + H2O (R08773, EC 1.14.13.-). Catalysed by 2-octaprenyl-6-methoxyphenol hydroxylase: EH164_03625.
- 2-Polyprenyl-6-methoxy-1,4-benzoquinone <=> 2-Polyprenyl-3-methyl-6-methoxy-1,4-benzoquinone. 2-Polyprenyl-6-methoxy-1,4-benzoquinone + S-Adenosyl-L-methionine <=> 2-Polyprenyl-3-methyl-6-methoxy-1,4-benzoquinone + S-Adenosyl-L-homocysteine (R08774). Catalysed by demethylmenaquinone methyltransferase / 2-methoxy-6-polyprenyl-1,4-benzoquinol methylase: ubiE.
- 2-Polyprenyl-3-methyl-6-methoxy-1,4-benzoquinone <=> 2-Polyprenyl-3-methyl-5-hydroxy-6-methoxy-1,4-benzoquinone. 2-Polyprenyl-3-methyl-6-methoxy-1,4-benzoquinone + Reduced acceptor + Oxygen <=> 2-Polyprenyl-3-methyl-5-hydroxy-6-methoxy-1,4-benzoquinone + Acceptor + H2O (R08775, EC 1.14.13.-). Catalysed by 3-demethoxyubiquinol 3-hydroxylase: EH164_15905.
- D-Fructose 6-phosphate <=> D-Fructose 1,6-bisphosphate. ATP + D-Fructose 6-phosphate <=> ADP + D-Fructose 1,6-bisphosphate (R00756, EC 2.7.1.11). Catalysed by 6-phosphofructokinase 1: pfkA (EH164_21910); 6-phosphofructokinase 2: EH164_12850.
- D-Fructose 1,6-bisphosphate <=> Glycerone phosphate + D-Glyceraldehyde 3-phosphate (R01068, EC 4.1.2.13). Catalysed by fructose-bisphosphate aldolase, class II: EH164_03565, EH164_20505; fructose-bisphosphate aldolase, class I: EH164_07860.
- D-Glyceraldehyde 3-phosphate <=> Glycerone phosphate (R01015, EC 5.3.1.1). Catalysed by triosephosphate isomerase (TIM): EH164_21890.
- D-Glyceraldehyde 3-phosphate <=> 3-Phospho-D-glyceroyl phosphate. D-Glyceraldehyde 3-phosphate + Orthophosphate + NAD+ <=> 3-Phospho-D-glyceroyl phosphate + NADH + H+ (R01061, EC 1.2.1.12). Catalysed by glyceraldehyde 3-phosphate dehydrogenase (phosphorylating): gap (EH164_10085), EH164_13080.
- D-Glyceraldehyde 3-phosphate + D-Fructose 6-phosphate <=> D-Erythrose 4-phosphate + D-Xylulose 5-phosphate. D-Fructose 6-phosphate + D-Glyceraldehyde 3-phosphate <=> D-Erythrose 4-phosphate + D-Xylulose 5-phosphate (R01067, EC 2.2.1.1). Catalysed by transketolase: tkt (EH164_03545), tkt (EH164_06155), EH164_08765, EH164_08770.
- D-Glyceraldehyde 3-phosphate + Sedoheptulose 7-phosphate <=> D-Xylulose 5-phosphate + D-Ribose 5-phosphate. Sedoheptulose 7-phosphate + D-Glyceraldehyde 3-phosphate <=> D-Ribose 5-phosphate + D-Xylulose 5-phosphate (R01641, EC 2.2.1.1). Catalysed by transketolase: tkt, EH164_08765, EH164_08770.
- D-Ribose 5-phosphate <=> 5-Phospho-alpha-D-ribose 1-diphosphate. ATP + D-Ribose 5-phosphate <=> AMP + 5-Phospho-alpha-D-ribose 1-diphosphate (R01049, EC 2.7.6.1). Catalysed by ribose-phosphate pyrophosphokinase: EH164_01770, EH164_10440.
- D-Ribose 5-phosphate <=> D-Ribulose 5-phosphate (R01056, EC 5.3.1.6). Catalysed by ribose 5-phosphate isomerase A: rpiA (EH164_03590).
- D-Glyceraldehyde 3-phosphate + Sedoheptulose 7-phosphate <=> D-Erythrose 4-phosphate + D-Fructose 6-phosphate. Sedoheptulose 7-phosphate + D-Glyceraldehyde 3-phosphate <=> D-Erythrose 4-phosphate + D-Fructose 6-phosphate (R08575, EC 2.2.1.2). Catalysed by transaldolase: tal (EH164_06160), tal (EH164_18885).
- D-Fructose 6-phosphate <=> D-Fructose 1,6-bisphosphate. D-Fructose 1,6-bisphosphate + H2O <=> D-Fructose 6-phosphate + Orthophosphate (R00762, EC 3.1.3.11). Catalysed by fructose-1,6-bisphosphatase II: glpX (EH164_21870); fructose-1,6-bisphosphatase I: EH164_19875.
- 2-Oxoadipate <=> Glutaryl-CoA. 2-Oxoadipate + CoA + NAD+ <=> Glutaryl-CoA + CO2 + NADH + H+ (R01933, EC 1.2.1.-). Catalysed by dihydrolipoyl dehydrogenase: lpdA; 2-oxoglutarate dehydrogenase E2 component (dihydrolipoamide succinyltransferase): odhB.
- Indole <=> L-Tryptophan. L-Serine + Indole <=> L-Tryptophan + H2O (R00674, EC 4.2.1.20). Catalysed by tryptophan synthase alpha chain: EH164_10700; tryptophan synthase beta chain: trpB.
- S-Adenosyl-L-methionine <=> S-Adenosylmethioninamine. S-Adenosyl-L-methionine + H+ <=> S-Adenosylmethioninamine + CO2 (R00178, EC 4.1.1.50). Catalysed by S-adenosylmethionine decarboxylase: EH164_18415.
- L-Arginine <=> Agmatine. L-Arginine <=> Agmatine + CO2 (R00566, EC 4.1.1.19). Catalysed by arginine decarboxylase: EH164_03535.
- Agmatine <=> N-Carbamoylputrescine. Agmatine + H2O <=> N-Carbamoylputrescine + Ammonia (R01416, EC 3.5.3.12). Catalysed by agmatine deiminase: aguA (EH164_01040).
- Prephenate <=> 3-(4-Hydroxyphenyl)pyruvate. Prephenate + NAD+ <=> 3-(4-Hydroxyphenyl)pyruvate + CO2 + NADH + H+ (R01728, EC 1.3.1.12). Catalysed by chorismate mutase / prephenate dehydrogenase: EH164_05425.
- Isocitrate <=> Oxalosuccinate. Isocitrate + NADP+ <=> Oxalosuccinate + NADPH + H+ (R01899, EC 1.1.1.42). Catalysed by isocitrate dehydrogenase: EH164_13540.
- Oxalosuccinate <=> 2-Oxoglutarate. Oxalosuccinate <=> 2-Oxoglutarate + CO2 (R00268, EC 1.1.1.42). Catalysed by isocitrate dehydrogenase: EH164_13540.
- (S)-Malate <=> Oxaloacetate. (S)-Malate + Quinone <=> Oxaloacetate + Hydroquinone (R00361, EC 1.1.5.4). Catalysed by malate dehydrogenase (quinone): mqo (EH164_07370), mqo (EH164_10050).
- (S)-Malate <=> Fumarate. (S)-Malate <=> Fumarate + H2O (R01082, EC 4.2.1.2). Catalysed by fumarate hydratase D: fumD (EH164_12830); fumarate hydratase, class I: EH164_10010, EH164_12370; fumarate hydratase, class II: fumC (EH164_12365).
- D-Glucose 1-phosphate <=> alpha-D-Glucose 6-phosphate (R00959, EC 5.4.2.2). Catalysed by phosphoglucomutase: EH164_15785.
- alpha-D-Glucose 6-phosphate <=> beta-D-Glucose 6-phosphate (R02739, EC 5.1.3.15, 5.3.1.9). Catalysed by glucose-6-phosphate 1-epimerase: EH164_13085; glucose-6-phosphate isomerase: EH164_20875.
- beta-D-Glucose 6-phosphate <=> D-Glucono-1,5-lactone 6-phosphate. beta-D-Glucose 6-phosphate + NADP+ <=> D-Glucono-1,5-lactone 6-phosphate + NADPH + H+ (R02736, EC 1.1.1.363, 1.1.1.49). Catalysed by glucose-6-phosphate 1-dehydrogenase: zwf (EH164_09460).
- D-Glucono-1,5-lactone 6-phosphate <=> 6-Phospho-D-gluconate. D-Glucono-1,5-lactone 6-phosphate + H2O <=> 6-Phospho-D-gluconate (R02035, EC 3.1.1.31). Catalysed by 6-phosphogluconolactonase: EH164_15475.
- 6-Phospho-D-gluconate <=> D-Ribulose 5-phosphate. 6-Phospho-D-gluconate + NADP+ <=> D-Ribulose 5-phosphate + CO2 + NADPH + H+ (R01528, EC 1.1.1.44). Catalysed by 6-phosphogluconate dehydrogenase: gndA (EH164_08170).
- 6-Phospho-D-gluconate <=> D-Ribulose 5-phosphate. 6-Phospho-D-gluconate + NAD+ <=> D-Ribulose 5-phosphate + CO2 + NADH + H+ (R10221, EC 1.1.1.343). Catalysed by 6-phosphogluconate dehydrogenase: gndA.
- beta-D-Glucose 6-phosphate <=> D-Glucono-1,5-lactone 6-phosphate. beta-D-Glucose 6-phosphate + NAD+ <=> D-Glucono-1,5-lactone 6-phosphate + NADH + H+ (R10907, EC 1.1.1.363). Catalysed by glucose-6-phosphate 1-dehydrogenase: zwf.
- alpha-D-Glucose 6-phosphate <=> beta-D-Fructose 6-phosphate (R02740, EC 5.3.1.9). Catalysed by glucose-6-phosphate isomerase: EH164_20875.
- alpha-D-Glucose 6-phosphate <=> D-Fructose 6-phosphate (R13199, EC 5.3.1.9). Catalysed by glucose-6-phosphate isomerase: EH164_20875.
- D-Glucose 1-phosphate <=> D-Glucose 6-phosphate (R08639, EC 5.4.2.2). Catalysed by phosphoglucomutase: EH164_15785.
- D-Glucose 6-phosphate <=> D-Glucose. ATP + D-Glucose <=> ADP + D-Glucose 6-phosphate (R00299, EC 2.7.1.2). Catalysed by glucokinase: EH164_06435.
- D-Glucono-1,5-lactone <=> D-Gluconic acid. D-Glucono-1,5-lactone + H2O <=> D-Gluconic acid (R01519, EC 3.1.1.17). Catalysed by gluconolactonase: EH164_00450.
- D-Gluconic acid <=> 6-Phospho-D-gluconate. ATP + D-Gluconic acid <=> ADP + 6-Phospho-D-gluconate (R01737, EC 2.7.1.12). Catalysed by gluconokinase: EH164_01470.
- D-Glucose <=> D-Glucono-1,5-lactone. D-Glucose + Ubiquinone <=> D-Glucono-1,5-lactone + Ubiquinol (R06620, EC 1.1.5.2). Catalysed by quinoprotein glucose dehydrogenase: EH164_18395.
- D-Glucose 6-phosphate <=> D-Fructose 6-phosphate (R00771, EC 5.3.1.9). Catalysed by glucose-6-phosphate isomerase: EH164_20875.
- 1D-myo-Inositol 3-phosphate <=> myo-Inositol. 1D-myo-Inositol 3-phosphate + H2O <=> myo-Inositol + Orthophosphate (R01187, EC 3.1.3.25). Catalysed by myo-inositol-1(or 4)-monophosphatase: EH164_05685, EH164_20675.
- Starch <=> D-Glucose 1-phosphate. Starch + Orthophosphate <=> Amylose + D-Glucose 1-phosphate (R02111, EC 2.4.1.1). Catalysed by glycogen phosphorylase: EH164_01505, EH164_20520; 4-alpha-glucanotransferase: EH164_01510.
- Starch <=> Maltose + Dextrin. Starch <=> Dextrin + Maltose (R02112, EC 3.2.1.1). Catalysed by alpha-amylase: EH164_00685.
- Maltodextrin <=> Maltose. Maltodextrin + H2O <=> Maltose (R11262, EC 3.2.1.1). Catalysed by alpha-amylase: EH164_00685.
- alpha,alpha-Trehalose <=> D-Glucose. alpha,alpha-Trehalose + H2O <=> 2 D-Glucose (R00010, EC 3.2.1.28). Catalysed by alpha,alpha-trehalase: treF (EH164_01035), EH164_09795.
- L-Homoserine <=> O-Succinyl-L-homoserine. Succinyl-CoA + L-Homoserine <=> CoA + O-Succinyl-L-homoserine (R01777, EC 2.3.1.46). Catalysed by homoserine O-succinyltransferase/O-acetyltransferase: EH164_20985.
- O-Succinyl-L-homoserine <=> Succinate + L-Cystathionine. O-Succinyl-L-homoserine + L-Cysteine <=> L-Cystathionine + Succinate (R03260, EC 2.5.1.48). Catalysed by cystathionine gamma-synthase: EH164_21800.
- Succinate <=> Succinyl-CoA. ATP + Succinate + CoA <=> ADP + Orthophosphate + Succinyl-CoA (R00405, EC 6.2.1.5). Catalysed by succinyl-CoA synthetase alpha subunit: sucD (EH164_15660); succinyl-CoA synthetase beta subunit: EH164_15665.
- Succinate <=> Fumarate. Quinone + Succinate <=> Hydroquinone + Fumarate (R02164, EC 1.3.5.1). Catalysed by succinate dehydrogenase flavoprotein subunit: EH164_15685; succinate dehydrogenase iron-sulfur subunit: EH164_15680; succinate dehydrogenase cytochrome b subunit: EH164_15695; succinate dehydrogenase membrane anchor subunit: EH164_15690; succinate dehydrogenase flavoprotein subunit: EH164_20235; succinate dehydrogenase iron-sulfur subunit: EH164_20240; succinate dehydrogenase subunit C: frdC (EH164_20245); succinate dehydrogenase subunit D: frdD (EH164_20250).
- L-Threonine <=> Glycine. L-Threonine <=> Glycine + Acetaldehyde (R00751, EC 4.1.2.48). Catalysed by threonine aldolase: EH164_14800.
- L-Threonine <=> 2-Oxobutanoate. L-Threonine <=> 2-Oxobutanoate + Ammonia (R00996, EC 4.3.1.19). Catalysed by threonine dehydratase: ilvA; L-serine/L-threonine ammonia-lyase: EH164_06535.
- Links Echinenone and 3'-Hydroxyechinenone. Echinenone + 2 Reduced ferredoxin + H+ + Oxygen <=> 3'-Hydroxyechinenone + 2 Oxidized ferredoxin + H2O (R07561, EC 1.14.15.24). Catalysed by beta-carotene 3-hydroxylase: EH164_13615.
- Links 3'-Hydroxyechinenone and Adonixanthin. 3'-Hydroxyechinenone + 2 Reduced ferredoxin + H+ + Oxygen <=> Adonixanthin + 2 Oxidized ferredoxin + H2O (R07569, EC 1.14.15.24). Catalysed by beta-carotene 3-hydroxylase: EH164_13615.
- Echinenone <=> 3-Hydroxyechinenone. Echinenone + 2 Reduced ferredoxin + H+ + Oxygen <=> 3-Hydroxyechinenone + 2 Oxidized ferredoxin + H2O (R07562, EC 1.14.15.24). Catalysed by beta-carotene 3-hydroxylase: EH164_13615.
- 3-Hydroxyechinenone <=> Adonixanthin. 3-Hydroxyechinenone + 2 Reduced ferredoxin + H+ + Oxygen <=> Adonixanthin + 2 Oxidized ferredoxin + H2O (R07570, EC 1.14.15.24). Catalysed by beta-carotene 3-hydroxylase: EH164_13615.
- Zeaxanthin <=> Zeaxanthin diglucoside. Zeaxanthin + 2 UDP-glucose <=> Zeaxanthin diglucoside + 2 UDP (R07574, EC 2.4.1.276). Catalysed by zeaxanthin glucosyltransferase: EH164_13635.
- Penicillin <=> Penicilloic acid. Penicillin + H2O <=> Penicilloic acid (R06363, EC 3.5.2.6). Catalysed by beta-lactamase class A: bla (EH164_11520).
- Fe-coproporphyrin III <=> Coproporphyrin III. Fe-coproporphyrin III + 2 H+ <=> Coproporphyrin III + Fe2+ (R11329, EC 4.99.1.9). Catalysed by protoporphyrin/coproporphyrin ferrochelatase: EH164_16655.
- Aminofructose 6-phosphate <=> Iminoerythrose 4-phosphate. Aminofructose 6-phosphate + D-Ribose 5-phosphate <=> Iminoerythrose 4-phosphate + Sedoheptulose 7-phosphate (R06590, EC 2.2.1.1). Catalysed by transketolase: tkt, EH164_08765, EH164_08770.
- AMP <=> ADP. ATP + AMP <=> 2 ADP (R00127, EC 2.7.4.3). Catalysed by adenylate kinase: EH164_16660.
- IMP <=> 1-(5'-Phosphoribosyl)-5-formamido-4-imidazolecarboxamide. IMP + H2O <=> 1-(5'-Phosphoribosyl)-5-formamido-4-imidazolecarboxamide (R01127, EC 3.5.4.10). Catalysed by phosphoribosylaminoimidazolecarboxamide formyltransferase / IMP cyclohydrolase: purH (EH164_21020).
- IMP <=> Xanthosine 5'-phosphate. IMP + NAD+ + H2O <=> Xanthosine 5'-phosphate + NADH + H+ (R01130, EC 1.1.1.205). Catalysed by IMP dehydrogenase: guaB (EH164_05840).
- Xanthosine 5'-phosphate <=> Xanthine. Xanthosine 5'-phosphate + Diphosphate <=> Xanthine + 5-Phospho-alpha-D-ribose 1-diphosphate (R02142, EC 2.4.2.22, 2.4.2.8). Catalysed by hypoxanthine phosphoribosyltransferase: EH164_18390; xanthine phosphoribosyltransferase: EH164_17695.
- Xanthosine 5'-phosphate <=> Xanthosine. Xanthosine 5'-phosphate + H2O <=> Xanthosine + Orthophosphate (R02719, EC 3.1.3.5). Catalysed by 5'-nucleotidase: EH164_15855; 5'/3'-nucleotidase: surE (EH164_04190), EH164_07625; 5'-nucleotidase / UDP-sugar diphosphatase: EH164_16640, EH164_20475.
- Xanthosine <=> Xanthine. Xanthosine + Orthophosphate <=> Xanthine + alpha-D-Ribose 1-phosphate (R02297, EC 2.4.2.1). Catalysed by purine-nucleoside phosphorylase: deoD (EH164_19020); purine/pyrimidine-nucleoside phosphorylase: EH164_17330.
- L-Asparagine <=> L-Aspartate. ATP + L-Aspartate + Ammonia <=> AMP + Diphosphate + L-Asparagine (R00483, EC 6.3.1.1). Catalysed by aspartate--ammonia ligase: EH164_22235.
- L-Asparagine <=> L-Aspartate. L-Asparagine + H2O <=> L-Aspartate + Ammonia (R00485, EC 3.5.1.1). Catalysed by L-asparaginase: EH164_13060.
- Sulfate <=> Adenylyl sulfate. ATP + Sulfate <=> Diphosphate + Adenylyl sulfate (R00529, EC 2.7.7.4). Catalysed by sulfate adenylyltransferase subunit 1: cysN (EH164_04155); sulfate adenylyltransferase subunit 2: cysD (EH164_04150).
- L-Asparagine <=> L-Aspartate. ATP + L-Aspartate + L-Glutamine + H2O <=> AMP + Diphosphate + L-Asparagine + L-Glutamate (R00578, EC 6.3.5.4). Catalysed by asparagine synthase (glutamine-hydrolysing): EH164_15860.
- N-Acetylornithine <=> L-Ornithine. N-Acetylornithine + H2O <=> Acetate + L-Ornithine (R00669, EC 3.5.1.16). Catalysed by acetylornithine deacetylase: EH164_21765.
- (S)-Lactate <=> Pyruvate. (S)-Lactate + NAD+ <=> Pyruvate + NADH + H+ (R00703, EC 1.1.1.27). Catalysed by L-lactate dehydrogenase: EH164_12035.
- Ethanol <=> Acetaldehyde. Ethanol + NADP+ <=> Acetaldehyde + NADPH + H+ (R00746, EC 1.1.1.2). Catalysed by alcohol/geraniol dehydrogenase (NADP+): EH164_19675; alcohol dehydrogenase (NADP+): EH164_14995.
- Ethanol <=> Acetaldehyde. Ethanol + NAD+ <=> Acetaldehyde + NADH + H+ (R00754, EC 1.1.1.1). Catalysed by S-(hydroxymethyl)glutathione dehydrogenase / alcohol dehydrogenase: EH164_11250; acetaldehyde dehydrogenase / alcohol dehydrogenase: EH164_10610; alcohol dehydrogenase, propanol-preferring: adhP (EH164_10075), adhP (EH164_11815); alcohol dehydrogenase: fucO (EH164_22000).
- 5-Phosphoribosylamine <=> 5-Phospho-alpha-D-ribose 1-diphosphate. 5-Phosphoribosylamine + Diphosphate + L-Glutamate <=> L-Glutamine + 5-Phospho-alpha-D-ribose 1-diphosphate + H2O (R01072, EC 2.4.2.14). Catalysed by amidophosphoribosyltransferase: EH164_07015.
- L-Leucine <=> 4-Methyl-2-oxopentanoate. L-Leucine + 2-Oxoglutarate <=> 4-Methyl-2-oxopentanoate + L-Glutamate (R01090, EC 2.6.1.42). Catalysed by branched-chain amino acid aminotransferase: EH164_21645.
- alpha-D-Glucose <=> beta-D-Glucose (R01602, EC 5.1.3.3). Catalysed by aldose 1-epimerase: galM (EH164_15540).
- beta-D-Glucose <=> beta-D-Glucose 6-phosphate. ATP + beta-D-Glucose <=> ADP + beta-D-Glucose 6-phosphate (R01600, EC 2.7.1.2). Catalysed by glucokinase: EH164_06435.
- Apo-[acyl-carrier protein] <=> Acyl-carrier protein. CoA + Apo-[acyl-carrier protein] <=> Adenosine 3',5'-bisphosphate + Acyl-carrier protein (R01625, EC 2.7.8.7). Catalysed by holo-[acyl-carrier protein] synthase: EH164_05595, acpS (EH164_14290); enterobactin synthetase component D / holo-[acyl-carrier protein] synthase: EH164_03310.
- alpha-D-Glucose <=> alpha-D-Glucose 6-phosphate. ATP + alpha-D-Glucose <=> ADP + alpha-D-Glucose 6-phosphate (R01786, EC 2.7.1.2). Catalysed by glucokinase: EH164_06435.
- (S)-3-Hydroxybutanoyl-CoA <=> Acetoacetyl-CoA. (S)-3-Hydroxybutanoyl-CoA + NAD+ <=> Acetoacetyl-CoA + NADH + H+ (R01975, EC 1.1.1.35). Catalysed by 3-hydroxyacyl-CoA dehydrogenase / enoyl-CoA hydratase / 3-hydroxybutyryl-CoA epimerase: fadJ (EH164_06905); 3-hydroxyacyl-CoA dehydrogenase / enoyl-CoA hydratase / 3-hydroxybutyryl-CoA epimerase / enoyl-CoA isomerase: fadB (EH164_21250).
- N-Acetylornithine <=> N-Acetyl-L-glutamate 5-semialdehyde. N-Acetylornithine + 2-Oxoglutarate <=> N-Acetyl-L-glutamate 5-semialdehyde + L-Glutamate (R02283, EC 2.6.1.11). Catalysed by acetylornithine/N-succinyldiaminopimelate aminotransferase: EH164_01720.
- Prunasin <=> Mandelonitrile. Prunasin + H2O <=> Mandelonitrile + D-Glucose (R02558, EC 3.2.1.21). Catalysed by beta-glucosidase: bglX.
- (R,R)-Butane-2,3-diol <=> (R)-Acetoin. (R,R)-Butane-2,3-diol + NAD+ <=> (R)-Acetoin + NADH + H+ (R02946, EC 1.1.1.4). Catalysed by meso-butanediol dehydrogenase / (S,S)-butanediol dehydrogenase / diacetyl reductase: EH164_03245, EH164_16860.
- Prunasin <=> Amygdalin. Prunasin + D-Glucose <=> Amygdalin + H2O (R02985, EC 3.2.1.21). Catalysed by beta-glucosidase: bglX.
- (S)-3-Hydroxybutanoyl-CoA <=> Crotonoyl-CoA. (S)-3-Hydroxybutanoyl-CoA <=> Crotonoyl-CoA + H2O (R03026, EC 4.2.1.17). Catalysed by 3-hydroxyacyl-CoA dehydrogenase / enoyl-CoA hydratase / 3-hydroxybutyryl-CoA epimerase: fadJ; 3-hydroxyacyl-CoA dehydrogenase / enoyl-CoA hydratase / 3-hydroxybutyryl-CoA epimerase / enoyl-CoA isomerase: fadB.
- (S,S)-Butane-2,3-diol <=> (S)-Acetoin. (S,S)-Butane-2,3-diol + NAD+ <=> (S)-Acetoin + NADH + H+ (R03707, EC 1.1.1.76). Catalysed by meso-butanediol dehydrogenase / (S,S)-butanediol dehydrogenase / diacetyl reductase: EH164_03245, EH164_16860.
- 5-Phosphoribosylamine <=> 5'-Phosphoribosylglycinamide. ATP + 5-Phosphoribosylamine + Glycine <=> ADP + Orthophosphate + 5'-Phosphoribosylglycinamide (R04144, EC 6.3.4.13). Catalysed by phosphoribosylamine---glycine ligase: purD (EH164_21025).
- 5'-Phosphoribosylglycinamide <=> 5'-Phosphoribosyl-N-formylglycinamide. 10-Formyltetrahydrofolate + 5'-Phosphoribosylglycinamide <=> Tetrahydrofolate + 5'-Phosphoribosyl-N-formylglycinamide (R04325, EC 2.1.2.2). Catalysed by phosphoribosylglycinamide formyltransferase 1: EH164_06030.
- 5'-Phosphoribosyl-N-formylglycinamide <=> 2-(Formamido)-N1-(5'-phosphoribosyl)acetamidine. ATP + 5'-Phosphoribosyl-N-formylglycinamide + L-Glutamine + H2O <=> ADP + Orthophosphate + 2-(Formamido)-N1-(5'-phosphoribosyl)acetamidine + L-Glutamate (R04463, EC 6.3.5.3). Catalysed by phosphoribosylformylglycinamidine synthase: EH164_05630.
- 2-(Formamido)-N1-(5'-phosphoribosyl)acetamidine <=> Aminoimidazole ribotide. ATP + 2-(Formamido)-N1-(5'-phosphoribosyl)acetamidine <=> ADP + Orthophosphate + Aminoimidazole ribotide (R04208, EC 6.3.3.1). Catalysed by phosphoribosylformylglycinamidine cyclo-ligase: EH164_06035.
- Aminoimidazole ribotide <=> 5-Carboxyamino-1-(5-phospho-D-ribosyl)imidazole. ATP + Aminoimidazole ribotide + HCO3- <=> ADP + Orthophosphate + 5-Carboxyamino-1-(5-phospho-D-ribosyl)imidazole (R07404, EC 6.3.4.18). Catalysed by 5-(carboxyamino)imidazole ribonucleotide synthase: EH164_16535.
- 5-Carboxyamino-1-(5-phospho-D-ribosyl)imidazole <=> 1-(5-Phospho-D-ribosyl)-5-amino-4-imidazolecarboxylate (R07405, EC 5.4.99.18). Catalysed by 5-(carboxyamino)imidazole ribonucleotide mutase: purE (EH164_16530).
- 1-(5-Phospho-D-ribosyl)-5-amino-4-imidazolecarboxylate <=> 1-(5'-Phosphoribosyl)-5-amino-4-(N-succinocarboxamide)-imidazole. ATP + 1-(5-Phospho-D-ribosyl)-5-amino-4-imidazolecarboxylate + L-Aspartate <=> ADP + Orthophosphate + 1-(5'-Phosphoribosyl)-5-amino-4-(N-succinocarboxamide)-imidazole (R04591, EC 6.3.2.6). Catalysed by phosphoribosylaminoimidazole-succinocarboxamide synthase: EH164_06090.
- 1-(5'-Phosphoribosyl)-5-amino-4-(N-succinocarboxamide)-imidazole <=> 1-(5'-Phosphoribosyl)-5-amino-4-imidazolecarboxamide. 1-(5'-Phosphoribosyl)-5-amino-4-(N-succinocarboxamide)-imidazole <=> Fumarate + 1-(5'-Phosphoribosyl)-5-amino-4-imidazolecarboxamide (R04559, EC 4.3.2.2). Catalysed by adenylosuccinate lyase: EH164_13565.
- 1-(5'-Phosphoribosyl)-5-amino-4-imidazolecarboxamide <=> 1-(5'-Phosphoribosyl)-5-formamido-4-imidazolecarboxamide. 10-Formyltetrahydrofolate + 1-(5'-Phosphoribosyl)-5-amino-4-imidazolecarboxamide <=> Tetrahydrofolate + 1-(5'-Phosphoribosyl)-5-formamido-4-imidazolecarboxamide (R04560, EC 2.1.2.3). Catalysed by phosphoribosylaminoimidazolecarboxamide formyltransferase / IMP cyclohydrolase: purH.
- 5'-Phosphoribosylglycinamide <=> 5'-Phosphoribosyl-N-formylglycinamide. Formate + ATP + 5'-Phosphoribosylglycinamide <=> ADP + Orthophosphate + 5'-Phosphoribosyl-N-formylglycinamide (R06974, EC 6.3.1.21). Catalysed by phosphoribosylglycinamide formyltransferase 2: EH164_09475.
- (2S,3S)-3-Hydroxy-2-methylbutanoyl-CoA <=> 2-Methylacetoacetyl-CoA. (2S,3S)-3-Hydroxy-2-methylbutanoyl-CoA + NAD+ <=> 2-Methylacetoacetyl-CoA + NADH + H+ (R04203, EC 1.1.1.35). Catalysed by 3-hydroxyacyl-CoA dehydrogenase / enoyl-CoA hydratase / 3-hydroxybutyryl-CoA epimerase: fadJ; 3-hydroxyacyl-CoA dehydrogenase / enoyl-CoA hydratase / 3-hydroxybutyryl-CoA epimerase / enoyl-CoA isomerase: fadB.
- (2S,3S)-3-Hydroxy-2-methylbutanoyl-CoA <=> 2-Methylbut-2-enoyl-CoA. (2S,3S)-3-Hydroxy-2-methylbutanoyl-CoA <=> 2-Methylbut-2-enoyl-CoA + H2O (R04204, EC 4.2.1.17). Catalysed by 3-hydroxyacyl-CoA dehydrogenase / enoyl-CoA hydratase / 3-hydroxybutyryl-CoA epimerase: fadJ; 3-hydroxyacyl-CoA dehydrogenase / enoyl-CoA hydratase / 3-hydroxybutyryl-CoA epimerase / enoyl-CoA isomerase: fadB.
- 2-Octaprenyl-6-methoxy-1,4-benzoquinone <=> 2-Octaprenyl-3-methyl-6-methoxy-1,4-benzoquinone. 2-Octaprenyl-6-methoxy-1,4-benzoquinone + S-Adenosyl-L-methionine <=> 2-Octaprenyl-3-methyl-6-methoxy-1,4-benzoquinone + S-Adenosyl-L-homocysteine (R04990). Catalysed by demethylmenaquinone methyltransferase / 2-methoxy-6-polyprenyl-1,4-benzoquinol methylase: ubiE.
- 2-Octaprenyl-3-methyl-5-hydroxy-6-methoxy-1,4-benzoquinone <=> Ubiquinone-8. 2-Octaprenyl-3-methyl-5-hydroxy-6-methoxy-1,4-benzoquinone + S-Adenosyl-L-methionine <=> Ubiquinone-8 + S-Adenosyl-L-homocysteine (R05614, EC 2.1.1.64). Catalysed by 2-polyprenyl-6-hydroxyphenyl methylase / 3-demethylubiquinone-9 3-methyltransferase: ubiG.
- meso-2,3-Butanediol <=> (R)-Acetoin. meso-2,3-Butanediol + NAD+ <=> (R)-Acetoin + NADH + H+ (R10505, EC 1.1.1.-). Catalysed by meso-butanediol dehydrogenase / (S,S)-butanediol dehydrogenase / diacetyl reductase: EH164_03245, EH164_16860.
- Links Sinigrin and Sinigrin-6-phosphate. Sinigrin + Protein N(pi)-phospho-L-histidine <=> Sinigrin-6-phosphate + Protein histidine (R13791, EC 2.7.1.-). Catalysed by beta-glucoside PTS system EIICBA component: EH164_04430, EH164_07635, EH164_15300, EH164_16425, EH164_16785.
- UDP-glucose <=> D-Glucose 1-phosphate. UTP + D-Glucose 1-phosphate <=> Diphosphate + UDP-glucose (R00289, EC 2.7.7.9). Catalysed by UTP--glucose-1-phosphate uridylyltransferase: galF (EH164_08085), galU (EH164_10595).
- D-Fructose <=> D-Fructose 6-phosphate. ATP + D-Fructose <=> ADP + D-Fructose 6-phosphate (R00760, EC 2.7.1.4). Catalysed by fructokinase: EH164_04810, EH164_17320.
- Sucrose <=> D-Fructose. Sucrose + H2O <=> D-Fructose + D-Glucose (R00801, EC 3.2.1.20, 3.2.1.26). Catalysed by alpha-glucosidase: EH164_15150, EH164_17285; beta-fructofuranosidase: EH164_04795, EH164_10235.
- UDP-glucose <=> alpha,alpha'-Trehalose 6-phosphate. UDP-glucose + alpha-D-Glucose 6-phosphate <=> UDP + alpha,alpha'-Trehalose 6-phosphate (R02737, EC 2.4.1.15). Catalysed by trehalose 6-phosphate synthase: EH164_09240.
- alpha,alpha'-Trehalose 6-phosphate <=> alpha,alpha-Trehalose. alpha,alpha'-Trehalose 6-phosphate + H2O <=> alpha,alpha-Trehalose + Orthophosphate (R02778, EC 3.1.3.12). Catalysed by trehalose 6-phosphate phosphatase: EH164_09235.
- Prephytoene diphosphate <=> all-trans-Phytoene + Diphosphate (R07270, EC 2.5.1.32). Catalysed by 15-cis-phytoene synthase: EH164_13620.
- Enzyme N6-(dihydrolipoyl)lysine + NAD+ <=> Enzyme N6-(lipoyl)lysine + NADH + H+ (R07618, EC 1.8.1.4). Catalysed by dihydrolipoyl dehydrogenase: lpdA.
- Sinigrin-6-phosphate + H2O <=> Allyl isothiocyanate + Sulfate + D-Glucose 6-phosphate (R13792, EC 3.2.1.86). Catalysed by 6-phospho-beta-glucosidase: EH164_00175, EH164_03655, EH164_03965, EH164_04490, EH164_06965, EH164_07640, EH164_15180, EH164_15305, EH164_15310, EH164_16430.

Other genes on the map:
- glpE (EH164_01485): thiosulfate sulfurtransferase GlpE [K02439; EC 2.8.1.1]
- plsX (EH164_13800): phosphate acyltransferase PlsX [K03621; EC 2.3.1.274]
- aguB (EH164_01045): N-carbamoylputrescine amidase [K12251; EC 3.5.1.53]
- EH164_02620: SCP2 domain-containing protein [K24843]

Name of this pathway: Biosynthesis of secondary metabolites - Kosakonia sp. CCTCC M2018092
KEGG pathway kot01110

Modules complete in this genome:
- Valine/isoleucine biosynthesis, pyruvate => valine / 2-oxobutanoate => isoleucine (M00019)
- Cysteine biosynthesis, serine => cysteine (M00021)
- Shikimate pathway, phosphoenolpyruvate + erythrose-4P => chorismate (M00022)
- Tryptophan biosynthesis, chorismate => tryptophan (M00023)
- Phenylalanine biosynthesis, chorismate => phenylpyruvate => phenylalanine (M00024)
- Riboflavin biosynthesis, plants and bacteria, GTP => riboflavin/FMN/FAD (M00125)
- C10-C20 isoprenoid biosynthesis, bacteria (M00364)
- Histidine biosynthesis, PRPP => histidine (M00026)
- Glyoxylate cycle (M00012)
- Menaquinone biosynthesis, chorismate (+ polyprenyl-PP) => menaquinol (M00116)
- Ubiquinone biosynthesis, prokaryotes, chorismate (+ polyprenyl-PP) => ubiquinol (M00117)
- Pantothenate biosynthesis, valine/L-aspartate => pantothenate (M00119)
- Threonine biosynthesis, aspartate => homoserine => threonine (M00018)
- Heme biosynthesis, plants and bacteria, glutamate => heme (M00121)
- C5 isoprenoid biosynthesis, non-mevalonate pathway (M00096)
- Lycopene biosynthesis, geranylgeranyl-PP => lycopene (M00097)
- Trehalose biosynthesis, D-glucose-1P => trehalose (M00565)
- Leucine biosynthesis, 2-oxoisovalerate => 2-oxoisocaproate (M00432)
- Siroheme biosynthesis, glutamyl-tRNA => siroheme (M00846)
- dTDP-L-Rha biosynthesis, Glc-1P => dTDP-L-Rha (M00793)
- Ubiquinone biosynthesis, O2-independent, prokaryotes, chorismate (+ polyprenyl-PP) => ubiquinol (M00989)
- Zeaxanthin biosynthesis, lycopene => beta-carotene => zeaxanthin (M01045)
